Path2Models BMID000000141416: Primary bile acid biosynthesis
Organism: Enterococcus faecalis (strain ATCC 700802 / V583)
2 reactions and 3 genes.
The model assigns no subsystems; reactions are grouped by the KEGG pathway of their KEGG reaction, so a group may be only a fragment of its pathway. Arrows are two-way because the pipeline did not curate directions.

1. Glycocholate amidohydrolase, EC 3.5.1.24
   glycocholate + H2O <=> glycine + cholate  (intracellular)
   Genes: EF0521 or MetaCyc_GHI1_521_MONOMER or MetaCyc_GHI1_2936_MONOMER
   KEGG R05835

2. Taurocholate amidohydrolase, EC 3.5.1.24
   H2O + Taurocholate <=> taurine + cholate  (intracellular)
   Genes: EF0521
   KEGG R02797

Genes: EF0521, MetaCyc_GHI1_521_MONOMER, MetaCyc_GHI1_2936_MONOMER